Cardiolipin Biosynthesis CL(i-13:0/a-17:0/i-12:0/i-22:0)[rac] (SMP0420967)

Organism: Mus musculus
Category: Metabolite Pathway / Metabolic

Summary:
Cardiolipin (CL) is an important component of the inner mitochondrial membrane where it constitutes about 20% of the total lipid composition. It is essential for the optimal function of numerous enzymes that are involved in mitochondrial energy metabolism (Wikipedia). Cardiolipin biosynthesis occurs mainly in the mitochondria, but there also exists an alternative synthesis route for CDP-diacylglycerol that takes place in the endoplasmic reticulum. This second route may supplement this pathway. All membrane-localized enzymes are coloured dark green in the image. First, dihydroxyacetone phosphate (or glycerone phosphate) from glycolysis is used by the cytosolic enzyme glycerol-3-phosphate dehydrogenase [NAD(+)] to synthesize sn-glycerol 3-phosphate. Second, the mitochondrial outer membrane enzyme glycerol-3-phosphate acyltransferase esterifies an acyl-group to the sn-1 position of sn-glycerol 3-phosphate to form 1-acyl-sn-glycerol 3-phosphate (lysophosphatidic acid or LPA). Third, the enzyme 1-acyl-sn-glycerol-3-phosphate acyltransferase converts LPA into phosphatidic acid (PA or 1,2-diacyl-sn-glycerol 3-phosphate) by esterifying an acyl-group to the sn-2 position of the glycerol backbone. PA is then transferred to the inner mitochondrial membrane to continue cardiolipin synthesis. Fourth, magnesium-dependent phosphatidate cytidylyltransferase catalyzes the conversion of PA into CDP-diacylglycerol. Fifth, CDP-diacylglycerol--glycerol-3-phosphate 3-phosphatidyltransferase synthesizes phosphatidylglycerophosphate (PGP). Sixth, phosphatidylglycerophosphatase and protein-tyrosine phosphatase dephosphorylates PGP to form phosphatidylglycerol (PG). Last, cardiolipin synthase catalyzes the synthesis of cardiolipin by transferring a phosphatidyl group from a second CDP-diacylglycerol to PG. It requires a divalent metal cation cofactor.

Proteins:
Glycerol-3-phosphate dehydrogenase [NAD(+)], cytoplasmic (Gpd1, P13707); Glycerol-3-phosphate dehydrogenase [NAD(+)], cytoplasmic (Gpd1, Q5DTS5); 1-Acyl-sn-glycerol-3-phosphate acyltransferase epsilon (Agpat5, Q9D1E8); 1-acyl-sn-glycerol-3-phosphate acyltransferase epsilon (Agpat5, Q8CGN6); Phosphatidate cytidylyltransferase 2 (Cds2, Q99L43); Phosphatidate cytidylyltransferase 2 (Cds2, Q6NSU1); CDP-diacylglycerol--glycerol-3-phosphate 3-phosphatidyltransferase, mitochondrial (Pgs1, Q8BHF7); CDP-diacylglycerol--glycerol-3-phosphate 3-phosphatidyltransferase, mitochondrial (Pgs1, Q8R4R7); Phosphatidylglycerophosphatase and protein-tyrosine phosphatase 1 (Ptpmt1, Q66GT5); Phosphatidylglycerophosphatase and protein-tyrosine phosphatase 1 (Ptpmt1, Q9D622); Glycerol-3-phosphate acyltransferase; Cardiolipin synthase

Genes in the diagram:
Gpam, Crls1

Metabolites:
Anteisoheptadecanoyl-CoA; CDP-DG(i-12:0/i-22:0); CDP-DG(i-13:0/a-17:0); Coenzyme A; Cytidine monophosphate; Cytidine triphosphate; Dihydroxyacetone phosphate; Glycerol 3-phosphate; Hydrogen Ion; Isotridecanoyl-CoA; LysoPA(i-13:0/0:0); NAD; NADH; PA(i-13:0/a-17:0); PG(16:0/16:0); PGP(i-13:0/a-17:0); Phosphate; Pyrophosphate; Water

Reactions among these elements:
1. Dihydroxyacetone phosphate + NADH => Glycerol 3-phosphate + NAD; catalysed by Glycerol-3-phosphate dehydrogenase [NAD(+)], cytoplasmic (Gpd1)
2. Isotridecanoyl-CoA + Glycerol 3-phosphate => Coenzyme A + LysoPA(i-13:0/0:0); catalysed by Glycerol-3-phosphate acyltransferase
3. LysoPA(i-13:0/0:0) + Anteisoheptadecanoyl-CoA => PA(i-13:0/a-17:0) + Coenzyme A; catalysed by 1-Acyl-sn-glycerol-3-phosphate acyltransferase epsilon
4. Cytidine triphosphate + PA(i-13:0/a-17:0) => Pyrophosphate + CDP-DG(i-13:0/a-17:0); catalysed by Phosphatidate cytidylyltransferase 2
5. CDP-DG(i-13:0/a-17:0) + Glycerol 3-phosphate => PGP(i-13:0/a-17:0) + Cytidine monophosphate; catalysed by CDP-diacylglycerol--glycerol-3-phosphate 3-phosphatidyltransferase, mitochondrial

References:
PMID 3027100, PMID 3755721, PMID 3015943, PMID 1721057, PMID 16682971, PMID 16141072